Klebsiella_oxytoca_Metacyc (JunGeng/Microbiota-D3): 2-methyladeninyl adenosylcobamide biosynthesis from adenosylcobinamide-GDP
Organism: Klebsiella oxytoca
3 reactions and 3 genes.

- 2-methyladenine + beta-nicotinate D-ribonucleotide => 2-methyladenine ribotide phosphate + nicotinate + H+ in the system. nicotinate-nucleotidemdash2-methyladenine phosphoribosyltransferase (EC 2.4.2.21), encoded by WP_004853701.1.
- adenosylcobinamide-GDP + 2-methyladenine ribotide phosphate => Coalpha-[alpha-(2-methyladenin-9-yl)]-Cobeta-adenosylcobamide 5'-phosphate + GMP + H+ in the system. adenosylcobinamide-GDP 2-methyladenine ribotide phosphate transferase (EC 2.7.8.26), encoded by WP_014838908.1. PMID 21696461.
- Coalpha-[alpha-(2-methyladenin-9-yl)]-Cobeta-adenosylcobamide 5'-phosphate + H2O => Coalpha-[alpha-(2-methyladenin-7-yl)]-Cobeta-adenosylcobamide + phosphate in the system. Coalpha-[a-(2-methyladen-9-yl)]-Cobeta-adenosylcobamide 5'-phosphate phosphatase (EC 3.1.3.73), encoded by WP_025106398.1.

Genes: WP_025106398.1, WP_014838908.1, WP_004853701.1